Fatty acid oxidation in Staphylococcus aureus subsp aureus 21340
Subsystem of AGORA2 Staphylococcus aureus subsp aureus 21340, a genome-scale metabolic model of Staphylococcus aureus subsp aureus 21340, version 2.01. It holds 9 reactions and 8 genes.

- Acetyl-CoA + Butanoyl-CoA ⇌ 3-Oxohexanoyl-CoA + CoA in the cytosol. acetyl-CoA C-acyltransferase (butanoyl-CoA) (r) (EC 2.3.1.16), encoded by (SA21340_RS07845 or SA21340_RS12620 or SA21340_RS04810) or (SA21340_RS07845 or SA21340_RS12620).
- Acetyl-CoA + Hexanoyl-CoA (n-C6:0CoA) ⇌ 3-Oxooctanoyl-CoA + CoA in the cytosol. acetyl-CoA C-acyltransferase (hexanoyl-CoA) (r) (EC 2.3.1.16), encoded by SA21340_RS07845 or SA21340_RS04810 or SA21340_RS12620.
- Acetyl-CoA + Octanoyl-CoA (n-C8:0CoA) ⇌ 3-Oxodecanoyl-CoA + CoA in the cytosol. acetyl-CoA C-acyltransferase (octanoyl-CoA) (r) (EC 2.3.1.16), encoded by SA21340_RS12620 or SA21340_RS04810 or SA21340_RS07845.
- Acetyl-CoA + Decanoyl-CoA (n-C10:0CoA) ⇌ 3-Oxododecanoyl-CoA + CoA in the cytosol. acetyl-CoA C-acyltransferase (decanoyl-CoA) (r) (EC 2.3.1.16), encoded by SA21340_RS07845 or SA21340_RS12620 or SA21340_RS04810.
- Acetyl-CoA + Dodecanoyl-CoA (n-C12:0CoA) ⇌ 3-Oxotetradecanoyl-CoA + CoA in the cytosol. acetyl-CoA C-acyltransferase (dodecanoyl-CoA) (r) (EC 2.3.1.16), encoded by SA21340_RS07845 or SA21340_RS12620 or SA21340_RS04810.
- Acetyl-CoA + Tetradecanoyl-CoA (n-C14:0CoA) ⇌ 3-oxopalmitoyl-CoA(4-) + CoA in the cytosol. acetyl-CoA C-acyltransferase (tetradecanoyl-CoA) (r) (EC 2.3.1.16), encoded by SA21340_RS07845 or SA21340_RS12620 or SA21340_RS04810.
- Acetyl-CoA + ATP + Bicarbonate → ADP + H+ + Malonyl-CoA + phosphate in the cytosol. Acetyl Coenzyme A Carboxylase (EC 6.4.1.2), encoded by SA21340_RS14745 or SA21340_RS14740.
- acyl carrier protein + Malonyl-CoA ⇌ CoA + Malonyl-[acyl-carrier protein] in the cytosol. Malonyl Coenzyme A-Acp Transacylase (EC 2.3.1.85), encoded by SA21340_RS11660.
- acyl carrier protein + Acetyl-CoA ⇌ Acetyl-ACP + CoA in the cytosol. Acetyl Coenzyme A Acp Transacylase (EC 2.3.1.38), encoded by SA21340_RS08190 and SA21340_RS08195.